D-arabinose degradation II in an organism or community that the file does not name
Subsystem of ecoli_k12_genome (kshitijtandon/fisabio-gapseq-workshop), a genome-scale metabolic model of an organism or community that the file does not name. It holds 4 reactions and 2 genes.

reaction | equation | compartment | EC | gene rule | PMID
rxn01152_c0: D-arabinose aldose-ketose-isomerase | D-Arabinose <-> D-Ribulose | cytosol | 5.3.1.3 | NP_417282.1 | -
rxn01114_c0: ATP:D-ribulose 5-phosphotransferase | ATP + D-Ribulose -> H+ + ADP + D-Ribulose5-phosphate | cytosol | 2.7.1.16 | NP_414605.1 | -
rxn02263_c0: L-fucose aldose-ketose-isomerase | L-Fucose <-> L-Fuculose | cytosol | 5.3.1.3 | NP_417282.1 | -
rxn15227_c0: D-arabinose aldose-ketose-isomerase | D-Arabinose <-> alpha-D-Ribulose | cytosol | 5.3.1.3 | NP_417282.1 | -

Genes: NP_414605.1, NP_417282.1